Fatty acid synthesis in an organism or community that the file does not name
Subsystem of MegaModel for ASV00239 from 2 GCFs (ModelSEED/ProjectNotebooks), a genome-scale metabolic model of an organism or community that the file does not name. It holds 66 reactions and 5 genes.
The model file names no subsystems; reactions are grouped by the subsystem or pathway that their identifiers have in BiGG, VMH, KEGG or MetaCyc, so a group may be only a fragment of its pathway.

1. 10-methyl-undecanoyl-ACPmalonyl-[acyl-carrier-protein] C-acyltransferase (decarboxylating) (3OAS10M11), EC 2.3.1.41
   10-methyl-undecanoyl-ACP + H+ + Malonyl-[acyl-carrier protein] => 12-methyl-3-oxo-tridecanoyl-ACP + acyl carrier protein + CO2  (cytosol)
   Genes: ADH66_RS00185 and ADH66_RS00205

2. 12-methyl-3-oxo-tridecanoyl-ACPNADP+ oxidoreductase (3OAR12M13), EC 1.1.1.100
   12-methyl-3-oxo-tridecanoyl-ACP + H+ + NADPH <=> 12-methyl-3-hydroxy-tridecanoyl-ACP + NADP+  (cytosol)
   Genes: ADH66_RS00190 or ADH66_RS00365

3. 12-methyl-tridecanoyl-ACPmalonyl-[acyl-carrier-protein] C-acyltransferase (decarboxylating) (3OAS12M13), EC 2.3.1.41
   12-methyl-tridecanoyl-ACP + H+ + Malonyl-[acyl-carrier protein] => 14-methyl-3-oxo-pentadecanoyl-ACP + acyl carrier protein + CO2  (cytosol)
   Genes: ADH66_RS00185 and ADH66_RS00205

4. 14-methyl-3-oxo-pentadecanoyl-ACPNADP+ oxidoreductase (3OAR14M15), EC 1.1.1.100
   14-methyl-3-oxo-pentadecanoyl-ACP + H+ + NADPH <=> 14-methyl-3-hydroxy-pentadecanoyl-ACP + NADP+  (cytosol)
   Genes: ADH66_RS00365 or ADH66_RS00190

5. 12-methyl-tetra-decanoyl-ACPmalonyl-[acyl-carrier-protein] C-acyltransferase (decarboxylating) (3OAS12M14), EC 2.3.1.41
   12-methyl-tetra-decanoyl-ACP + H+ + Malonyl-[acyl-carrier protein] => 14-methyl-3-oxo-hexa-decanoyl-ACP + acyl carrier protein + CO2  (cytosol)
   Genes: ADH66_RS00185 and ADH66_RS00205

6. 14-methyl-3-oxo-hexa-decanoyl-ACPNADP+ oxidoreductase (3OAR14M16), EC 1.1.1.100
   14-methyl-3-oxo-hexa-decanoyl-ACP + H+ + NADPH <=> 14-methyl-3-hydroxy-hexa-decanoyl-ACP + NADP+  (cytosol)
   Genes: ADH66_RS00365 or ADH66_RS00190

7. 14-methyl-3-hydroxy-hexa-decanoyl-ACP hydro-lyase (3HAD14M16), EC 4.2.1.59
   14-methyl-3-hydroxy-hexa-decanoyl-ACP => 14-methyl-trans-hexa-dec-2-enoyl-ACP + H2O  (cytosol)

8. 14mtpalm2eACP[c][e]:nad[c]P+ oxidoreductase (A-specific) (EAR14M16), EC 1.3.1.10
   14-methyl-trans-hexa-dec-2-enoyl-ACP + H+ + NADPH => 14-methyl-hexa-decanoyl-ACP + NADP+  (cytosol)

9. 2-methylpropionyl-ACPmalonyl-[acyl-carrier-protein] C-acyltransferase (decarboxylating) (3OAS2M3), EC 2.3.1.41
   2-methylpropionyl-ACP,isobutyryl-ACP + H+ + Malonyl-[acyl-carrier protein] => 4-methyl-3-oxo-pentanoyl-ACP + acyl carrier protein + CO2  (cytosol)
   Genes: ADH66_RS00205 and ADH66_RS00185

10. 4-methyl-3-oxo-pentanoyl-ACPNADP+ oxidoreductase (3OAR4M5), EC 1.1.1.100
   4-methyl-3-oxo-pentanoyl-ACP + H+ + NADPH <=> 4-methyl-3-hydroxy-pentanoyl-ACP + NADP+  (cytosol)
   Genes: ADH66_RS00365 or ADH66_RS00190

11. 3-methylbutanoyl-ACPmalonyl-[acyl-carrier-protein] C-acyltransferase (decarboxylating) (3OAS3M4), EC 2.3.1.41
   3-methylbutanoyl-ACP,isovaleryl-ACP + H+ + Malonyl-[acyl-carrier protein] => 5-methyl-3-oxo-hexanoyl-ACP + acyl carrier protein + CO2  (cytosol)
   Genes: ADH66_RS00185 and ADH66_RS00205

12. 5-methyl-3-oxo-hexanoyl-ACPNADP+ oxidoreductase (3OAR5M6), EC 1.1.1.100
   5-methyl-3-oxo-hexanoyl-ACP + H+ + NADPH <=> 5-methyl-3-hydroxy-hexanoyl-ACP + NADP+  (cytosol)
   Genes: ADH66_RS00365 or ADH66_RS00190

13. 5-methyl-3-hydroxy-hexanoyl-ACP hydro-lyase (3HAD5M6), EC 4.2.1.59
   5-methyl-3-hydroxy-hexanoyl-ACP => 5-methyl-trans-hex-2-enoyl-ACP + H2O  (cytosol)

14. 5mthex2eACP[c][e]:nad[c]P+ oxidoreductase (A-specific) (EAR5M6), EC 1.3.1.10
   5-methyl-trans-hex-2-enoyl-ACP + H+ + NADPH => 5-methyl-hexanoyl-ACP + NADP+  (cytosol)

15. 5-methyl-hexanoyl-ACPmalonyl-[acyl-carrier-protein] C-acyltransferase (decarboxylating) (3OAS5M6), EC 2.3.1.41
   5-methyl-hexanoyl-ACP + H+ + Malonyl-[acyl-carrier protein] => 7-methyl-3-oxo-octanoyl-ACP + acyl carrier protein + CO2  (cytosol)
   Genes: ADH66_RS00205 and ADH66_RS00185

16. 7-methyl-3-oxo-octanoyl-ACPNADP+ oxidoreductase (3OAR7M8), EC 1.1.1.100
   7-methyl-3-oxo-octanoyl-ACP + H+ + NADPH <=> 7-methyl-3-hydroxy-octanoyl-ACP + NADP+  (cytosol)
   Genes: ADH66_RS00190 or ADH66_RS00365

17. 7-methyl-3-hydroxy-octanoyl-ACP hydro-lyase (3HAD7M8), EC 4.2.1.59
   7-methyl-3-hydroxy-octanoyl-ACP => 7-methyl-trans-oct-2-enoyl-ACP + H2O  (cytosol)

18. 7mtoct2eACP[c][e]:nad[c]P+ oxidoreductase (A-specific) (EAR7M8), EC 1.3.1.10
   7-methyl-trans-oct-2-enoyl-ACP + H+ + NADPH => 7-methyl-octanoyl-ACP + NADP+  (cytosol)

19. 7-methyl-octanoyl-ACPmalonyl-[acyl-carrier-protein] C-acyltransferase (decarboxylating) (3OAS7M8), EC 2.3.1.41
   7-methyl-octanoyl-ACP + H+ + Malonyl-[acyl-carrier protein] => 9-methyl-3-oxo-decanoyl-ACP + acyl carrier protein + CO2  (cytosol)
   Genes: ADH66_RS00205 and ADH66_RS00185

20. 9-methyl-3-oxo-decanoyl-ACPNADP+ oxidoreductase (3OAR9M10), EC 1.1.1.100
   9-methyl-3-oxo-decanoyl-ACP + H+ + NADPH <=> 9-methyl-3-hydroxy-decanoyl-ACP + NADP+  (cytosol)
   Genes: ADH66_RS00365 or ADH66_RS00190

21. 9-methyl-3-hydroxy-decanoyl-ACP hydro-lyase (3HAD9M10), EC 4.2.1.59
   9-methyl-3-hydroxy-decanoyl-ACP => 9-methyl-trans-dec-2-enoyl-ACP + H2O  (cytosol)

22. 9-methyl-trans-dec-2-enoyl-ACPNAD+ oxidoreductase (A-specific) (EAR9M10x), EC 1.3.1.9
   9-methyl-trans-dec-2-enoyl-ACP + H+ + NADH => 9-methyl-decanoyl-ACP + NAD+  (cytosol)

23. 9-methyl-decanoyl-ACPmalonyl-[acyl-carrier-protein] C-acyltransferase (decarboxylating) (3OAS9M10), EC 2.3.1.41
   9-methyl-decanoyl-ACP + H+ + Malonyl-[acyl-carrier protein] => 11-methyl-3-oxo-dodecanoyl-ACP + acyl carrier protein + CO2  (cytosol)
   Genes: ADH66_RS00205 and ADH66_RS00185

24. 11-methyl-3-oxo-dodecanoyl-ACPNADP+ oxidoreductase (3OAR11M12), EC 1.1.1.100
   11-methyl-3-oxo-dodecanoyl-ACP + H+ + NADPH <=> 11-methyl-3-hydroxy-dodecanoyl-ACP + NADP+  (cytosol)
   Genes: ADH66_RS00365 or ADH66_RS00190

25. 11-methyl-3-hydroxy-dodecanoyl-ACP hydro-lyase (3HAD11M12), EC 4.2.1.59
   11-methyl-3-hydroxy-dodecanoyl-ACP => 11-methyl-trans-dodec-2-enoyl-ACP + H2O  (cytosol)

26. 11-methyl-trans-dodec-2-enoyl-ACPNAD+ oxidoreductase (A-specific) (EAR11M12x), EC 1.3.1.9
   11-methyl-trans-dodec-2-enoyl-ACP + H+ + NADH => 11-methyl-dodecanoyl-ACP + NAD+  (cytosol)

27. 11-methyl-dodecanoyl-ACPmalonyl-[acyl-carrier-protein] C-acyltransferase (decarboxylating) (3OAS11M12), EC 2.3.1.41
   11-methyl-dodecanoyl-ACP + H+ + Malonyl-[acyl-carrier protein] => 13-methyl-3-oxo-tetra-decanoyl-ACP + acyl carrier protein + CO2  (cytosol)
   Genes: ADH66_RS00185 and ADH66_RS00205

28. 13-methyl-3-oxo-tetra-decanoyl-ACPNADP+ oxidoreductase (3OAR13M14), EC 1.1.1.100
   13-methyl-3-oxo-tetra-decanoyl-ACP + H+ + NADPH <=> 13-methyl-3-hydroxy-tetra-decanoyl-ACP + NADP+  (cytosol)
   Genes: ADH66_RS00365 or ADH66_RS00190

29. 13-methyl-3-hydroxy-tetra-decanoyl-ACP hydro-lyase (3HAD13M14), EC 4.2.1.59
   13-methyl-3-hydroxy-tetra-decanoyl-ACP => 13-methyl-trans-tetra-dec-2-enoyl-ACP + H2O  (cytosol)

30. 13-methyl-trans-tetra-dec-2-enoyl-ACPNAD+ oxidoreductase (A-specific) (EAR13M14x), EC 1.3.1.9
   13-methyl-trans-tetra-dec-2-enoyl-ACP + H+ + NADH => 13-methyl-tetra-decanoyl-ACP + NAD+  (cytosol)

31. 13-methyl-tetra-decanoyl-ACPmalonyl-[acyl-carrier-protein] C-acyltransferase (decarboxylating) (3OAS13M14), EC 2.3.1.41
   13-methyl-tetra-decanoyl-ACP + H+ + Malonyl-[acyl-carrier protein] => 15-methyl-3-oxo-hexa-decanoyl-ACP + acyl carrier protein + CO2  (cytosol)
   Genes: ADH66_RS00185 and ADH66_RS00205

32. 15-methyl-3-oxo-hexa-decanoyl-ACPNADP+ oxidoreductase (3OAR15M16), EC 1.1.1.100
   15-methyl-3-oxo-hexa-decanoyl-ACP + H+ + NADPH <=> 15-methyl-3-hydroxy-hexa-decanoyl-ACP + NADP+  (cytosol)
   Genes: ADH66_RS00365 or ADH66_RS00190

33. 15-methyl-3-hydroxy-hexa-decanoyl-ACP hydro-lyase (3HAD15M16), EC 4.2.1.59
   15-methyl-3-hydroxy-hexa-decanoyl-ACP => 15-methyl-trans-hexa-dec-2-enoyl-ACP + H2O  (cytosol)

34. 4-methyl-3-oxo-hexanoyl-ACPmalonyl-[acyl-carrier-protein] C-acyltransferase (decarboxylating) (3OAS4M3O6), EC 2.3.1.41
   2-methylbutanoyl-ACP,2-methylbutyryl-ACP + H+ + Malonyl-[acyl-carrier protein] => 4-methyl-3-oxo-hexanoyl-ACP + acyl carrier protein + CO2  (cytosol)
   Genes: ADH66_RS00185 and ADH66_RS00205

35. 4-methyl-3-oxo-hexanoyl-ACPNADP+ oxidoreductase (3OAR4M6), EC 1.1.1.100
   4-methyl-3-oxo-hexanoyl-ACP + H+ + NADPH <=> 4-methyl-3-hydroxy-hexanoyl-ACP + NADP+  (cytosol)
   Genes: ADH66_RS00365 or ADH66_RS00190

36. 4-methyl-3-hydroxy-hexanoyl-ACP hydro-lyase (3HAD4M6), EC 4.2.1.59
   4-methyl-3-hydroxy-hexanoyl-ACP => 4-methyl-trans-hex-2-enoyl-ACP + H2O  (cytosol)

37. 4mthex2eACP[c][e]:nad[c]P+ oxidoreductase (A-specific) (EAR4M6), EC 1.3.1.10
   4-methyl-trans-hex-2-enoyl-ACP + H+ + NADPH => 4-methyl-hexanoyl-ACP + NADP+  (cytosol)

38. 4-methyl-hexanoyl-ACPmalonyl-[acyl-carrier-protein] C-acyltransferase (decarboxylating) (3OAS4M6), EC 2.3.1.41
   4-methyl-hexanoyl-ACP + H+ + Malonyl-[acyl-carrier protein] => 6-methyl-3-oxo-octanoyl-ACP + acyl carrier protein + CO2  (cytosol)
   Genes: ADH66_RS00185 and ADH66_RS00205

39. 6-methyl-3-oxo-octanoyl-ACPNADP+ oxidoreductase (3OAR6M8), EC 1.1.1.100
   6-methyl-3-oxo-octanoyl-ACP + H+ + NADPH <=> 6-methyl-3-hydroxy-octanoyl-ACP + NADP+  (cytosol)
   Genes: ADH66_RS00190 or ADH66_RS00365

40. 6-methyl-3-hydroxy-octanoyl-ACP hydro-lyase (3HAD6M8), EC 4.2.1.59
   6-methyl-3-hydroxy-octanoyl-ACP => 6-methyl-trans-oct-2-enoyl-ACP + H2O  (cytosol)

41. 4-methyl-pentanoyl-ACPmalonyl-[acyl-carrier-protein] C-acyltransferase (decarboxylating) (3OAS4M5), EC 2.3.1.41
   4-methyl-pentanoyl-ACP + H+ + Malonyl-[acyl-carrier protein] => 6-methyl-3-oxo-heptanoyl-ACP + acyl carrier protein + CO2  (cytosol)
   Genes: ADH66_RS00185 and ADH66_RS00205

42. 6-methyl-3-oxo-heptanoyl-ACPNADP+ oxidoreductase (3OAR6M7), EC 1.1.1.100
   6-methyl-3-oxo-heptanoyl-ACP + H+ + NADPH <=> 6-methyl-3-hydroxy-heptanoyl-ACP + NADP+  (cytosol)
   Genes: ADH66_RS00190 or ADH66_RS00365

43. 6-methyl-heptanoyl-ACPmalonyl-[acyl-carrier-protein] C-acyltransferase (decarboxylating) (3OAS6M7), EC 2.3.1.41
   6-methyl-heptanoyl-ACP + H+ + Malonyl-[acyl-carrier protein] => 8-methyl-3-oxo-nonanoyl-ACP + acyl carrier protein + CO2  (cytosol)
   Genes: ADH66_RS00205 and ADH66_RS00185

44. 8-methyl-3-oxo-nonanoyl-ACPNADP+ oxidoreductase (3OAR8M9), EC 1.1.1.100
   8-methyl-3-oxo-nonanoyl-ACP + H+ + NADPH <=> 8-methyl-3-hydroxy-nonanoyl-ACP + NADP+  (cytosol)
   Genes: ADH66_RS00365 or ADH66_RS00190

45. 6-methyl-octanoyl-ACPmalonyl-[acyl-carrier-protein] C-acyltransferase (decarboxylating) (3OAS6M8), EC 2.3.1.41
   6-methyl-octanoyl-ACP + H+ + Malonyl-[acyl-carrier protein] => 8-methyl-3-oxo-decanoyl-ACP + acyl carrier protein + CO2  (cytosol)
   Genes: ADH66_RS00205 and ADH66_RS00185

46. 8-methyl-3-oxo-decanoyl-ACPNADP+ oxidoreductase (3OAR8M10), EC 1.1.1.100
   8-methyl-3-oxo-decanoyl-ACP + H+ + NADPH <=> 8-methyl-3-hydroxy-decanoyl-ACP + NADP+  (cytosol)
   Genes: ADH66_RS00190 or ADH66_RS00365

47. 8-methyl-3-hydroxy-decanoyl-ACP hydro-lyase (3HAD8M10), EC 4.2.1.59
   8-methyl-3-hydroxy-decanoyl-ACP => 8-methyl-trans-dec-2-enoyl-ACP + H2O  (cytosol)

48. 8-methyl-decanoyl-ACPmalonyl-[acyl-carrier-protein] C-acyltransferase (decarboxylating) (3OAS8M10), EC 2.3.1.41
   8-methyl-decanoyl-ACP + H+ + Malonyl-[acyl-carrier protein] => 10-methyl-3-oxo-dodecanoyl-ACP + acyl carrier protein + CO2  (cytosol)
   Genes: ADH66_RS00185 and ADH66_RS00205

49. 10-methyl-3-oxo-dodecanoyl-ACPNADP+ oxidoreductase (3OAR10M12), EC 1.1.1.100
   10-methyl-3-oxo-dodecanoyl-ACP + H+ + NADPH <=> 10-methyl-3-hydroxy-dodecanoyl-ACP + NADP+  (cytosol)
   Genes: ADH66_RS00365 or ADH66_RS00190

50. 10-methyl-3-hydroxy-dodecanoyl-ACP hydro-lyase (3HAD10M12), EC 4.2.1.59
   10-methyl-3-hydroxy-dodecanoyl-ACP => 10-methyl-trans-dodec-2-enoyl-ACP + H2O  (cytosol)

51. 10mtddec2eACP[c][e]:nad[c]P+ oxidoreductase (A-specific) (EAR10M12), EC 1.3.1.10
   10-methyl-trans-dodec-2-enoyl-ACP + H+ + NADPH => 10-methyl-dodecanoyl-ACP + NADP+  (cytosol)

52. 10-methyl-dodecanoyl-ACPmalonyl-[acyl-carrier-protein] C-acyltransferase (decarboxylating) (3OAS10M12), EC 2.3.1.41
   10-methyl-dodecanoyl-ACP + H+ + Malonyl-[acyl-carrier protein] => 12-methyl-3-oxo-tetra-decanoyl-ACP + acyl carrier protein + CO2  (cytosol)
   Genes: ADH66_RS00185 and ADH66_RS00205

53. 12-methyl-3-oxo-tetra-decanoyl-ACPNADP+ oxidoreductase (3OAR12M14), EC 1.1.1.100
   12-methyl-3-oxo-tetra-decanoyl-ACP + H+ + NADPH <=> 12-methyl-3-hydroxy-tetra-decanoyl-ACP + NADP+  (cytosol)
   Genes: ADH66_RS00190 or ADH66_RS00365

54. 12-methyl-3-hydroxy-tetra-decanoyl-ACP hydro-lyase (3HAD12M14), EC 4.2.1.59
   12-methyl-3-hydroxy-tetra-decanoyl-ACP => 12-methyl-trans-tetra-dec-2-enoyl-ACP + H2O  (cytosol)

55. 8-methyl-nonanoyl-ACPmalonyl-[acyl-carrier-protein] C-acyltransferase (decarboxylating) (3OAS8M9), EC 2.3.1.41
   8-methyl-nonanoyl-ACP + H+ + Malonyl-[acyl-carrier protein] => 10-methyl-3-oxo-undecanoyl-ACP + acyl carrier protein + CO2  (cytosol)
   Genes: ADH66_RS00185 and ADH66_RS00205

56. 10-methyl-3-oxo-undecanoyl-ACPNADP+ oxidoreductase (3OAR10M11), EC 1.1.1.100
   10-methyl-3-oxo-undecanoyl-ACP + H+ + NADPH <=> 10-methyl-3-hydroxy-undecanoyl-ACP + NADP+  (cytosol)
   Genes: ADH66_RS00190 or ADH66_RS00365

57. Fatty-Acid- Coenzyme A Ligase (Tetradecanoate) (FACOAL140i), EC 6.2.1.3
   tetradecanoate (n-C14:0) + ATP + CoA => AMP + Diphosphate + Tetradecanoyl-CoA (n-C14:0CoA)  (cytosol)
   Genes: ADH66_RS04055

58. C160 Fatty Acid Activation (FACOAL160i), EC 6.2.1.3
   Hexadecanoate (n-C16:0) + ATP + CoA => AMP + Palmitoyl-CoA (n-C16:0CoA) + Diphosphate  (cytosol)
   Genes: ADH66_RS04055

59. C180 Fatty Acid Activation (FACOAL180i), EC 6.2.1.3
   octadecanoate (n-C18:0) + ATP + CoA => AMP + Diphosphate + Stearoyl-CoA (n-C18:0CoA)  (cytosol)
   Genes: ADH66_RS04055

60. C181 Fatty Acid Activation (FACOAL181i), EC 6.2.1.3
   octadecenoate (n-C18:1) + ATP + CoA => Octadecenoyl-CoA (n-C18:1CoA) + AMP + Diphosphate  (cytosol)
   Genes: ADH66_RS04055

61. fatty-acid--CoA ligase (ANTEISO15) (FACOALAI15), EC 6.2.1.3
   Fatty acid (Anteiso-C15:0) + ATP + CoA <=> fa4coa,Anteiso-C15:0 CoA Anteisopentadecanoyl-CoA + AMP + Diphosphate  (cytosol)
   Genes: ADH66_RS04055

62. fatty-acid--CoA ligase (ANTEISO17) (FACOALAI17), EC 6.2.1.3
   Fatty acid (Anteiso-C17:0) + ATP + CoA <=> fa12coa,Anteiso-C17:0 CoA Anteisoheptadecanoyl-CoA + AMP + Diphosphate  (cytosol)
   Genes: ADH66_RS04055

63. fatty-acid--CoA ligase (ISO14) (FACOALI14), EC 6.2.1.3
   Fatty acid (Iso-C14:0) + ATP + CoA <=> AMP + fa1coa,Iso-C14:0 CoA Isotetradecanoyl-CoA + Diphosphate  (cytosol)
   Genes: ADH66_RS04055

64. fatty-acid--CoA ligase (ISO15) (FACOALI15), EC 6.2.1.3
   Fatty acid (Iso-C15:0) + ATP + CoA <=> AMP + fa3coa,Iso-C15:0 CoA Isopentadecanoyl-CoA + Diphosphate  (cytosol)
   Genes: ADH66_RS04055

65. fatty-acid--CoA ligase (ISO16) (FACOALI16), EC 6.2.1.3
   Fatty acid (iso-C16:0) + ATP + CoA <=> AMP + fa6coa,Iso-C16:0 CoA Isohexadecanoyl-CoA + Diphosphate  (cytosol)
   Genes: ADH66_RS04055

66. fatty-acid--CoA ligase (ISO17) (FACOALI17), EC 6.2.1.3
   Fatty acid (Iso-C17:0) + ATP + CoA <=> AMP + fa11coa, Iso-C17:0 CoA Isoheptadecanoyl-CoA + Diphosphate  (cytosol)
   Genes: ADH66_RS04055